GCA_001314995.1 (dienerlab/2026_strain_course): L-tryptophan degradation VI (via tryptamine)
Organism: an organism or community that the file does not name
18 reactions and 1 gene.

1. Tryptamine:oxygen oxidoreductase(deaminating)(flavin-containing) (rxn01564_c0), EC 1.4.3.4
   H2O + O2 + Tryptamine -> H2O2 + NH3 + Indoleacetaldehyde  (cytosol)
   Genes: CP012938_1_1192

2. Tyramine:oxygen oxidoreductase(deaminating)(flavin-containing) (rxn01715_c0), EC 1.4.3.4
   H2O + O2 + Tyramine -> H2O2 + NH3 + 4-Hydroxyphenylacetaldehyde  (cytosol)
   Genes: CP012938_1_1192

3. Aminoacetone:oxygen oxidoreductase(deaminating)(flavin-containing) (rxn01833_c0), EC 1.4.3.4
   H2O + O2 + Aminoacetone -> H2O2 + NH3 + 2-Oxopropanal  (cytosol)
   Genes: CP012938_1_1192

4. 4-[(1R)-2-Amino-1-hydroxyethyl]-1,2-benzenediol:oxygen oxidoreductase(deaminating)(flavin-containing) (rxn01836_c0), EC 1.4.3.4
   H2O + O2 + Arterenol -> H2O2 + NH3 + 3,4-Dihydroxymandelaldehyde  (cytosol)
   Genes: CP012938_1_1192

5. Phenethylamine:oxygen oxidoreductase (deaminating) (rxn01903_c0), EC 1.4.3.4
   H2O + O2 + Phenethylamine -> H2O2 + NH3 + alpha-Tolualdehyde  (cytosol)
   Genes: CP012938_1_1192

6. 5-Hydroxytryptamine:oxygen oxidoreductase(deaminating)(flavin-containing) (rxn02081_c0), EC 1.4.3.4
   H2O + O2 + Serotonin -> H2O2 + NH3 + 5-Hydroxyindoleacetaldehyde  (cytosol)
   Genes: CP012938_1_1192

7. 4-[(1R)-1-Hydroxy-2-(methylamino)ethyl]-1,2-benzenediol:oxygen oxidoreductase(deaminating)(flavin-containing) (rxn02087_c0), EC 1.4.3.4
   H2O + O2 + L-Adrenaline -> H2O2 + 3,4-Dihydroxymandelaldehyde + Methanamine  (cytosol)
   Genes: CP012938_1_1192

8. N-Acetylputrescine:oxygen oxidoreductase(deaminating)(flavin-containing) (rxn02826_c0), EC 1.4.3.4
   H2O + O2 + N-Acetylputrescine -> H2O2 + NH3 + N4-Acetylaminobutanal  (cytosol)
   Genes: CP012938_1_1192

9. 4-(2-Aminoethyl)-1,2-benzenediol:oxygen oxidoreductase(deaminating)(flavin-containing) (rxn02993_c0), EC 1.4.3.4
   H2O + O2 + Dopamine -> H2O2 + NH3 + Protocatechuatealdehyde  (cytosol)
   Genes: CP012938_1_1192

10. N-Methylhistamine:oxygen oxidoreductase (deaminating) (copper-containing) (rxn03195_c0), EC 1.4.3.4
   H2O + O2 + 3-Methylhistamine -> H2O2 + NH3 + Methylimidazoleacetaldehyde  (cytosol)
   Genes: CP012938_1_1192

11. 3-Methoxytyramine:oxygen oxidoreductase (deaminating) (copper-containing) (rxn03342_c0), EC 1.4.3.4
   H2O + O2 + 3-Methoxytyramine -> H2O2 + NH3 + 3-Methoxy-4-hydroxyphenylacetaldehyde  (cytosol)
   Genes: CP012938_1_1192

12. L-Normetanephrine:oxygen oxidoreductase (deaminating) (copper-containing) (rxn03345_c0), EC 1.4.3.4
   H2O + O2 + L-Normetanephrine -> H2O2 + NH3 + 3-Methoxy-4-hydroxyphenylglycolaldehyde  (cytosol)
   Genes: CP012938_1_1192

13. L-Metanephrine:oxygen oxidoreductase (deaminating) (flavin-containing) (rxn03346_c0), EC 1.4.3.4
   H2O + O2 + L-Metanephrine -> H2O2 + Methanamine + 3-Methoxy-4-hydroxyphenylglycolaldehyde  (cytosol)
   Genes: CP012938_1_1192

14. 3-Hydroxykynurenamine:oxygen oxidoreductase(deaminating)(flavin-containing) (rxn03358_c0), EC 1.4.3.4
   O2 + 3-Hydroxykynurenamine -> H2O2 + NH3 + Quinoline-4,8-diol  (cytosol)
   Genes: CP012938_1_1192

15. 5-Hydroxykynurenamine:oxygen oxidoreductase(deaminating)(flavin-containing) (rxn03359_c0), EC 1.4.3.4
   O2 + 5-Hydroxykynurenamine -> H2O2 + NH3 + Quinoline-4,6-diol  (cytosol)
   Genes: CP012938_1_1192

16. didemethylcitalopram:oxygen oxidoreductase(deaminating)(flavin-containing) (rxn11875_c0), EC 1.4.3.4
   H2O + O2 + Didemethylcitalopram -> H2O2 + NH3 + Citalopram aldehyde  (cytosol)
   Genes: CP012938_1_1192

17. Citalopram:oxygen oxidoreductase(deaminating)(flavin-containing) (rxn12038_c0), EC 1.4.3.4
   H2O + O2 + Citalopram -> H2O2 + Citalopram aldehyde + (CH3)2NH  (cytosol)
   Genes: CP012938_1_1192

18. Demethylcitalopram:oxygen oxidoreductase(deaminating)(flavin-containing) (rxn12039_c0), EC 1.4.3.4
   H2O + O2 + Demethylcitalopram -> H2O2 + Methanamine + Citalopram aldehyde  (cytosol)
   Genes: CP012938_1_1192